Purine synthesis in Intestinimonas nov ERR1022454
Subsystem of AGORA2 Intestinimonas nov ERR1022454, a genome-scale metabolic model of Intestinimonas nov ERR1022454, version 2.01. It holds 11 reactions and 10 genes.
Reactions are grouped by the subsystem they have in other AGORA2 strains.

1. adenylsuccinate lyase (ADSL1r), EC 4.3.2.2
   N6-(1,2-Dicarboxyethyl)-AMP <=> AMP + Fumarate  (cytoplasm)
   Genes: ERR1022454.contigs.RAST.CDS.1953

2. adenylosuccinate lyase (ADSL2r), EC 4.3.2.2
   (S)-2-[5-Amino-1-(5-phospho-D-ribosyl)imidazole-4-carboxamido]succinate <=> 5-Amino-1-(5-Phospho-D-ribosyl)imidazole-4-carboxamide + Fumarate  (cytoplasm)
   Genes: ERR1022454.contigs.RAST.CDS.1953

3. Phosphoribosylaminoimidazolecarboxamide Formyltransferase (AICART), EC 2.1.2.3
   10-Formyltetrahydrofolate + 5-Amino-1-(5-Phospho-D-ribosyl)imidazole-4-carboxamide <=> 5-Formamido-1-(5-phospho-D-ribosyl)imidazole-4-carboxamide + 5,6,7,8-Tetrahydrofolate  (cytoplasm)
   Genes: ERR1022454.contigs.RAST.CDS.3575 and ERR1022454.contigs.RAST.CDS.3575

4. IMP Cyclohydrolase (IMPC), EC 2.1.2.3, 3.5.4.10
   H2O + IMP <=> 5-Formamido-1-(5-phospho-D-ribosyl)imidazole-4-carboxamide  (cytoplasm)
   Genes: ERR1022454.contigs.RAST.CDS.3575 and ERR1022454.contigs.RAST.CDS.3575

5. Glutamine Phosphoribosyldiphosphate Amidotransferase (GLUPRT), EC 2.4.2.14
   L-glutamine + H2O + 5-Phospho-alpha-D-ribose 1-diphosphate => L-glutamate + Diphosphate + 5-Phospho-beta-D-ribosylamine  (cytoplasm)
   Genes: ERR1022454.contigs.RAST.CDS.1234 or ERR1022454.contigs.RAST.CDS.3579

6. phosphoribosylglycinamide synthetase (PRAGS), EC 6.3.4.13
   ATP + Glycine + 5-Phospho-beta-D-ribosylamine => ADP + N1-(5-Phospho-D-ribosyl)glycinamide + H+ + phosphate  (cytoplasm)
   Genes: ERR1022454.contigs.RAST.CDS.3573

7. phosphoribosylglycinamide formyltransferase, irreversible (GARFTi), EC 2.1.2.2
   10-Formyltetrahydrofolate + N1-(5-Phospho-D-ribosyl)glycinamide => N2-Formyl-N1-(5-phospho-D-ribosyl)glycinamide + H+ + 5,6,7,8-Tetrahydrofolate  (cytoplasm)
   Genes: ERR1022454.contigs.RAST.CDS.3577

8. Phosphoribosylformylglycinamidine Synthase (PRFGS), EC 6.3.5.3
   ATP + N2-Formyl-N1-(5-phospho-D-ribosyl)glycinamide + L-glutamine + H2O => ADP + 2-(Formamido)-N1-(5-phospho-D-ribosyl)acetamidine + L-glutamate + H+ + phosphate  (cytoplasm)
   Genes: unknown gene and ERR1022454.contigs.RAST.CDS.1081 and ERR1022454.contigs.RAST.CDS.1081

9. phosphoribosylaminoimidazole synthase (PRAIS), EC 6.3.3.1
   ATP + 2-(Formamido)-N1-(5-phospho-D-ribosyl)acetamidine => ADP + 5-amino-1-(5-phospho-D-ribosyl)imidazole + 2 H+ + phosphate  (cytoplasm)
   Genes: ERR1022454.contigs.RAST.CDS.3578

10. Phosphoribosylaminoimidazole carboxylase (AIRC4), EC 4.1.1.21
   5-amino-1-(5-phospho-D-ribosyl)imidazole + ATP + Bicarbonate => 5-amino-1-(5-phospho-D-ribosyl)imidazole-4-carboxylate + ADP + H+ + phosphate  (cytoplasm)
   Genes: ERR1022454.contigs.RAST.CDS.3581 and unknown gene

11. phosphoribosylaminoimidazolesuccinocarboxamide synthase (PRASCSi), EC 6.3.2.6
   5-amino-1-(5-phospho-D-ribosyl)imidazole-4-carboxylate + L-aspartate + ATP => (S)-2-[5-Amino-1-(5-phospho-D-ribosyl)imidazole-4-carboxamido]succinate + ADP + H+ + phosphate  (cytoplasm)
   Genes: ERR1022454.contigs.RAST.CDS.3580